Organism: Homo sapiens
Category: Metabolite Pathway / Metabolic

Description:
A triglyceride (TG, triacylglycerol, TAG, or triacylglyceride) is an ester derived from glycerol and three fatty acids. Triglycerides are the main constituents of body fat in humans and other animals, as well as vegetable fat. They are also present in the blood to enable the bidirectional transference of adipose fat and blood glucose from the liver, and are a major component of human skin oils. (Wikipedia) De novo biosynthesis of triglycerides is also known as the phosphatidic acid pathway, and it is mainly associated with the liver and adipose tissue. All membrane-localized enzymes are coloured dark green in the image. First, dihydroxyacetone phosphate (or glycerone phosphate) from glycolysis is used by the cytosolic enzyme glycerol-3-phosphate dehydrogenase [NAD(+)] to synthesize sn-glycerol 3-phosphate. Second, the mitochondrial outer membrane enzyme glycerol-3-phosphate acyltransferase esterifies an acyl-group to the sn-1 position of sn-glycerol 3-phosphate to form 1-acyl-sn-glycerol 3-phosphate (lysophosphatidic acid or LPA). The next three steps are localized to the endoplasmic reticulum membrane. The enzyme 1-acyl-sn-glycerol-3-phosphate acyltransferase converts LPA into phosphatidic acid (1,2-diacyl-sn-glycerol 3-phosphate) by esterifying an acyl-group to the sn-2 position of the glycerol backbone. Next, magnesium-dependent phosphatidate phosphatase catalyzes the conversion of phosphatidic acid into diacylglycerol. Last, the enzyme diacylglycerol O-acyltransferase synthesizes triacylglycerol from diacylglycerol and a fatty acyl-CoA.

Proteins:
Glycerol-3-phosphate acyltransferase 1, mitochondrial (GPAM, Q9HCL2); Glycerol-3-phosphate dehydrogenase [NAD(+)], cytoplasmic (GPD1, P21695); 1-acyl-sn-glycerol-3-phosphate acyltransferase alpha (AGPAT1, Q99943); Diacylglycerol O-acyltransferase 1 (DGAT1, O75907); Phosphatidate phosphatase LPIN1 (LPIN1, Q14693)

Metabolites:
Adrenoyl-CoA; Coenzyme A; DG(22:4(7Z,10Z,13Z,16Z)/20:2(11Z,14Z)/0:0); Dihydroxyacetone phosphate; Eicosadienoyl-CoA; Eicosatetraenoyl-CoA; Glycerol 3-phosphate; Hydrogen Ion; LPA(22:4(7Z,10Z,13Z,16Z)/0:0); NAD; NADH; PA(22:4(7Z,10Z,13Z,16Z)/20:2(11Z,14Z)); Phosphate; TG(22:4(7Z,10Z,13Z,16Z)/20:2(11Z,14Z)/20:4(8Z,11Z,14Z,17Z)); Water

Reactions:
1. NADH + Dihydroxyacetone phosphate + Hydrogen Ion => NAD + Glycerol 3-phosphate; catalyst: Glycerol-3-phosphate dehydrogenase [NAD(+)], cytoplasmic (GPD1)
2. Glycerol 3-phosphate + Adrenoyl-CoA => Coenzyme A + LPA(22:4(7Z,10Z,13Z,16Z)/0:0); catalyst: Glycerol-3-phosphate acyltransferase 1, mitochondrial (GPAM)
3. LPA(22:4(7Z,10Z,13Z,16Z)/0:0) + Eicosadienoyl-CoA => Coenzyme A + PA(22:4(7Z,10Z,13Z,16Z)/20:2(11Z,14Z)); catalyst: 1-acyl-sn-glycerol-3-phosphate acyltransferase alpha (AGPAT1)
4. Water + PA(22:4(7Z,10Z,13Z,16Z)/20:2(11Z,14Z)) => DG(22:4(7Z,10Z,13Z,16Z)/20:2(11Z,14Z)/0:0) + Phosphate; catalyst: Phosphatidate phosphatase LPIN1 (LPIN1)
5. DG(22:4(7Z,10Z,13Z,16Z)/20:2(11Z,14Z)/0:0) + Eicosatetraenoyl-CoA => Coenzyme A + TG(22:4(7Z,10Z,13Z,16Z)/20:2(11Z,14Z)/20:4(8Z,11Z,14Z,17Z)); catalyst: Diacylglycerol O-acyltransferase 1 (DGAT1)

Linked pathways:
Glycolysis via Dihydroxyacetone phosphate

References:
PMID 18238778, PMID 21873652, PMID 16214399, PMID 8944226, PMID 24549054, PMID 7772607, PMID 14702039, PMID 17974005

Pathway: De Novo Triacylglycerol Biosynthesis TG(22:4(7Z,10Z,13Z,16Z)/20:2(11Z,14Z)/20:4(8Z,11Z,14Z,17Z)) (SMP0036933, PW037835)